Nicotinate and nicotinamide metabolism in an organism or community that the file does not name
Subsystem of bin9.mdl (vicru93/Community-scale-metabolic-modelling-in-AD), a genome-scale metabolic model of an organism or community that the file does not name. It holds 9 reactions and 13 genes.
The model file names no subsystems; reactions are grouped by the subsystem or pathway that their identifiers have in BiGG, VMH, KEGG or MetaCyc, so a group may be only a fragment of its pathway.

1. Nicotinamide ribonucleotide phosphohydrolase, EC 3.1.3.5
   H2O + Nicotinamide ribonucleotide → Phosphate + N-Ribosylnicotinamide  (cytosol)
   Genes: (bin9_SPAdes_re-assembly_contigs.fa_assembly.RAST.CDS.1619 and bin9_SPAdes_re-assembly_contigs.fa_assembly.RAST.CDS.911_mRNA and bin9_SPAdes_re-assembly_contigs.fa_assembly.RAST.CDS.911 and bin9_SPAdes_re-assembly_contigs.fa_assembly.RAST.CDS.1619_mRNA) or (bin9_SPAdes_re-assembly_contigs.fa_assembly.RAST.CDS.1477_mRNA and bin9_SPAdes_re-assembly_contigs.fa_assembly.RAST.CDS.684_mRNA and bin9_SPAdes_re-assembly_contigs.fa_assembly.RAST.CDS.684 and bin9_SPAdes_re-assembly_contigs.fa_assembly.RAST.CDS.1477)

2. N-Ribosylnicotinamide:orthophosphate ribosyltransferase, EC 2.4.2.1
   Phosphate + N-Ribosylnicotinamide ⇌ H+ + Nicotinamide + Ribose 1-phosphate  (cytosol)
   Genes: bin9_SPAdes_re-assembly_contigs.fa_assembly.RAST.CDS.663_mRNA and bin9_SPAdes_re-assembly_contigs.fa_assembly.RAST.CDS.663

3. Nicotinamide-D-ribonucleotide amidohydrolase, EC 3.5.1.42
   H2O + Nicotinamide ribonucleotide ⇌ NH3 + Nicotinate ribonucleotide  (cytosol)
   Genes: bin9_SPAdes_re-assembly_contigs.fa_assembly.RAST.CDS.1998

4. Nicotinate D-ribonucleotide phosphohydrolase, EC 3.1.3.5
   H2O + Nicotinate ribonucleotide → Phosphate + Nicotinate D-ribonucleoside  (cytosol)
   Genes: (bin9_SPAdes_re-assembly_contigs.fa_assembly.RAST.CDS.1619 and bin9_SPAdes_re-assembly_contigs.fa_assembly.RAST.CDS.911_mRNA and bin9_SPAdes_re-assembly_contigs.fa_assembly.RAST.CDS.911 and bin9_SPAdes_re-assembly_contigs.fa_assembly.RAST.CDS.1619_mRNA) or (bin9_SPAdes_re-assembly_contigs.fa_assembly.RAST.CDS.1477_mRNA and bin9_SPAdes_re-assembly_contigs.fa_assembly.RAST.CDS.684_mRNA and bin9_SPAdes_re-assembly_contigs.fa_assembly.RAST.CDS.684 and bin9_SPAdes_re-assembly_contigs.fa_assembly.RAST.CDS.1477)

5. ATP:NAD+ 2'-phosphotransferase, EC 2.7.1.23
   ATP + NAD ⇌ NADP + ADP + H+  (cytosol)
   Genes: bin9_SPAdes_re-assembly_contigs.fa_assembly.RAST.CDS.1426 and bin9_SPAdes_re-assembly_contigs.fa_assembly.RAST.CDS.1426_mRNA

6. glycerone phosphate:iminosuccinate alkyltransferase (cyclizing), EC 2.5.1.72
   Iminoaspartate + Glycerone-phosphate → 2 H2O + Phosphate + Quinolinate  (cytosol)

7. Nicotinate-nucleotide:pyrophosphate phosphoribosyltransferase (carboxylating), EC 2.4.2.19
   H+ + PRPP + Quinolinate → CO2 + PPi + Nicotinate ribonucleotide  (cytosol)

8. ATP:nicotinamide-nucleotide adenylyltransferase, EC 2.7.7.1, 2.7.7.18
   ATP + Nicotinamide ribonucleotide → NAD + PPi  (cytosol)

9. Nicotinate D-ribonucleotide:diphosphate phosphoribosyltransferase, EC 2.4.2.11
   Niacin + PRPP → PPi + Nicotinate ribonucleotide  (cytosol)

Genes: bin9_SPAdes_re-assembly_contigs.fa_assembly.RAST.CDS.1619, bin9_SPAdes_re-assembly_contigs.fa_assembly.RAST.CDS.911_mRNA, bin9_SPAdes_re-assembly_contigs.fa_assembly.RAST.CDS.911, bin9_SPAdes_re-assembly_contigs.fa_assembly.RAST.CDS.1619_mRNA, bin9_SPAdes_re-assembly_contigs.fa_assembly.RAST.CDS.1477_mRNA, bin9_SPAdes_re-assembly_contigs.fa_assembly.RAST.CDS.684_mRNA, bin9_SPAdes_re-assembly_contigs.fa_assembly.RAST.CDS.684, bin9_SPAdes_re-assembly_contigs.fa_assembly.RAST.CDS.1477, bin9_SPAdes_re-assembly_contigs.fa_assembly.RAST.CDS.1998, bin9_SPAdes_re-assembly_contigs.fa_assembly.RAST.CDS.663_mRNA, bin9_SPAdes_re-assembly_contigs.fa_assembly.RAST.CDS.663, bin9_SPAdes_re-assembly_contigs.fa_assembly.RAST.CDS.1426, bin9_SPAdes_re-assembly_contigs.fa_assembly.RAST.CDS.1426_mRNA